Propanoate metabolism in Proteus penneri ATCC 35198
Subsystem of Proteus mirabilis ATCC 35198 (AlGepe/BioDataAnalysis), a genome-scale metabolic model of Proteus penneri ATCC 35198. It holds 13 reactions and 23 genes.

reaction | equation | compartment | EC | gene rule | PMID
3-hydroxypropionate dehydrogenase | NAD+ + 3-hydroxypropionate <-> H+ + NADH + 3-oxopropanoate | cytosol | 1.1.1.59 | g.1703.peg.3670 or g.1703.peg.3000 | -
3-Oxopropanoate:NADP+ oxidoreductase (decarboxylating, CoA-acetylating) | NADP+ + CoA + 3-oxopropanoate <-> H+ + NADPH + Malonyl-CoA | cytosol | - | g.1703.peg.213 or g.1703.peg.3324 or g.1703.peg.1271 | -
Malonyl CoA pyruvate carboxytransferase | Malonyl-CoA + pyruvate <-> Acetyl-CoA + Oxaloacetate | cytosol | - | g.1703.peg.1736 | -
2-methylcitrate synthase | H2O + Propanoyl-CoA + Oxaloacetate -> H+ + CoA + 2-methylcitrate(3-) | cytosol | 2.3.3.5 | g.1703.peg.2167 | -
S 2 Methyl 3 oxopropanoyl CoA pyruvate carboxyltransferase | pyruvate + (S)-methylmalonyl-CoA(5-) <-> Propanoyl-CoA + Oxaloacetate | cytosol | - | g.1703.peg.1736 | -
Phosphate acetyltransferase | phosphate + Propanoyl-CoA -> CoA + Propanoyl phosphate | cytosol | 2.3.1.8 | g.1703.peg.2232 or g.1703.peg.2079 or g.1703.peg.2417 | -
Propionate kinase | ADP + Propanoyl phosphate <-> ATP + propionate | cytosol | 2.7.2.1 | g.1703.peg.2575 | -
acetate-CoA ligase (ADP-forming) | CoA + ATP + propionate -> phosphate + ADP + Propanoyl-CoA | cytosol | 6.2.1.13 | (g.1703.peg.234 or g.1703.peg.382 or g.1703.peg.28) and unknown gene | -
3-Oxopropanoate:NADP+ oxidoreductase (decarboxylating, CoA-acetylating) irreversible | NADP+ + CoA + 3-oxopropanoate -> NADPH + CO2 + Acetyl-CoA | cytosol | - | g.1703.peg.1271 | -
Acetoacetyl-CoA:acetate CoA-transferase | CoA + ATP + acetoacetate -> Acetoacetyl-CoA + AMP + Diphosphate | cytosol | 6.2.1.16 | (g.1703.peg.2813 or g.1703.peg.4459 or g.1703.peg.2577 or g.1703.peg.2695) and unknown gene | -
2-methylisocitrate dehydratase | H2O + (Z)-but-2-ene-1,2,3-tricarboxylate <-> (2S,3R)-3-hydroxybutane-1,2,3-tricarboxylate | cytosol | 4.2.1.99 | g.1703.peg.4253 | -
malonate-semialdehyde dehydrogenase (acetylating) | NAD+ + CoA + 2-methyl-3-oxopropanoate -> H+ + NADH + (R)-methylmalonyl-CoA(5-) | cytosol | - | g.1703.peg.1271 | -
2-Oxobutanoate formate lyase | CoA + 2-Oxobutanoate -> Propanoyl-CoA + Formate | cytosol | 2.3.1.54 | g.1703.peg.2953 or g.1703.peg.3176 or g.1703.peg.4708 or g.1703.peg.3813 | -

Genes: g.1703.peg.3670, g.1703.peg.3000, g.1703.peg.2813, g.1703.peg.4459, g.1703.peg.2577, g.1703.peg.2695, g.1703.peg.234, g.1703.peg.382, g.1703.peg.28, g.1703.peg.1736, g.1703.peg.2167, g.1703.peg.4253, g.1703.peg.213, g.1703.peg.3324, g.1703.peg.1271, g.1703.peg.2953, g.1703.peg.3176, g.1703.peg.4708, g.1703.peg.3813, g.1703.peg.2575, g.1703.peg.2232, g.1703.peg.2079, g.1703.peg.2417